methanogenesis from acetate in Stanieria cyanosphaera
Subsystem of Stanieria-Cyanosphaera (paromita98/RECONSTRUCTION-OF-GENOME-SCALE-METABOLIC-MODEL), a genome-scale metabolic model of Stanieria cyanosphaera. It holds 4 reactions and 1 gene.

reaction | equation | compartment | EC | gene rule | PMID
rxn00173_c0: acetyl-CoA:phosphate acetyltransferase | Phosphate + Acetyl-CoA <=> CoA + Acetylphosphate | cytosol | 2.3.1.8 | - | -
rxn00225_c0: ATP:acetate phosphotransferase | ATP + Acetate <=> ADP + Acetylphosphate | cytosol | 2.7.2.1 | NC_019748_1_1037793_1036588 | -
rxn15962_c0: carbon monoxide dehydrogenase/acetyl-CoA synthase (CODH/ACS) | H+ + Acetyl-CoA + H4MPT => CoA + CO + 5-Methyl-H4MPT | cytosol | 1.2.7.4 | - | - Closed in the default model.
rxn07189_c0: carbon-monoxide,water:ferredoxin oxidoreductase | H2O + CO + 2 Oxidizedferredoxin <=> 3 H+ + CO2 + 2 Reducedferredoxin | cytosol | 1.2.7.4 | - | -